AL1 (cdanielmachado/yeast_36_strains): Fatty acid activation
Organism: Saccharomyces cerevisiae S288C
4 reactions and 3 genes.
The model file names no subsystems; reactions are grouped by the subsystem or pathway that their identifiers have in BiGG, VMH, KEGG or MetaCyc, so a group may be only a fragment of its pathway.

- ATP + CoA + Hexadecanoate (n-C16:0) <-> AMP + Palmitoyl-CoA (n-C16:0CoA) + Diphosphate in the cytosol. Fatty acid  CoA ligase  hexadecanoate (EC 6.2.1.3), encoded by FAA3 [YIL009W] or FAA1 [YOR317W] or FAA4 [YMR246W].
- ATP + CoA + Hexadecenoate (n-C16:1) <-> AMP + Hexadecenoyl-CoA (n-C16:1CoA) + Diphosphate in the cytosol. Fatty acid  CoA ligase  hexadecenoate, encoded by FAA3 [YIL009W] or FAA1 [YOR317W] or FAA4 [YMR246W].
- ATP + CoA + Octadecanoate (n-C18:0) <-> AMP + Diphosphate + Stearoyl-CoA (n-C18:0CoA) in the cytosol. Fatty acid  CoA ligase  octadecanoate (EC 6.2.1.3), encoded by FAA3 [YIL009W] or FAA1 [YOR317W] or FAA4 [YMR246W].
- ATP + CoA + Octadecenoate (n-C18:1) <-> AMP + Octadecenoyl-CoA (n-C18:1CoA) + Diphosphate in the cytosol. Fatty acid  CoA ligase  octadecenoate, encoded by FAA3 [YIL009W] or FAA1 [YOR317W] or FAA4 [YMR246W].